Propanoate metabolism in Campylobacter jejuni subsp. doylei (strain ATCC BAA-1458 / RM4099 / 269.97)
Subsystem of Path2Models BMID000000141458, a genome-scale metabolic model of Campylobacter jejuni subsp. doylei (strain ATCC BAA-1458 / RM4099 / 269.97). It holds 9 reactions and 12 genes.
The model assigns no subsystems; reactions are grouped by the KEGG pathway of their KEGG reaction, so a group may be only a fragment of its pathway. Arrows are two-way because the pipeline did not curate directions.

- H(+) + malonyl-CoA(5-) + ADP + phosphate ⇌ acetyl-CoA(4-) + ATP + bicarbonate in the intracellular. Acetyl-CoA:carbon-dioxide ligase (ADP-forming) (EC 6.4.1.2), encoded by JJD26997_0140 or JJD26997_0431 or JJD26997_0432 or JJD26997_1494. KEGG R00742.
- (2S,3R)-3-hydroxybutane-1,2,3-tricarboxylate ⇌ (Z)-but-2-ene-1,2,3-tricarboxylate + H2O in the intracellular. (2S,3R)-3-Hydroxybutane-1,2,3-tricarboxylate hydro-lyase (EC 4.2.1.99), encoded by JJD26997_0985 or JJD26997_1179. KEGG R04425.
- H(+) + ATP + propionate ⇌ diphosphate(3-) + propanoyl-AMP(1-) in the intracellular. ATP:propanoate adenylyltransferase (EC 2.8.3.1, 6.2.1.1, 6.2.1.17), encoded by JJD26997_1889. KEGG R01354.
- H(+) + AMP + propionyl-CoA(4-) ⇌ CoA + propanoyl-AMP(1-) in the intracellular. Propionyladenylate:CoA propionyltransferase (EC 6.2.1.1, 6.2.1.17), encoded by JJD26997_1889. KEGG R00926.
- ATP + propionate ⇌ propanoyl phosphate + ADP in the intracellular. ATP:propanoate phosphotransferase (EC 2.7.2.1, 2.7.2.15), encoded by JJD26997_1318. KEGG R01353.
- CoA + propanoyl phosphate ⇌ propionyl-CoA(4-) + phosphate in the intracellular. propanoyl-CoA:phosphate propanoyltransferase (EC 2.3.1.8, 2.3.1.n10), encoded by JJD26997_1319. KEGG R00921.
- H(+) + NADH(2-) + 2-oxobutanoate ⇌ 2-hydroxybutyrate + NAD(+) in the intracellular. 2-Hydroxybutyrate:NAD+ oxidoreductase (EC 1.1.1.27), encoded by JJD26997_0565. KEGG R01000.
- ADP + phosphate + succinyl-CoA(5-) ⇌ CoA + succinate(2-) + ATP in the intracellular. Succinate:CoA ligase (ADP-forming) (EC 6.2.1.4, 6.2.1.5), encoded by JJD26997_1396 or JJD26997_1397. KEGG R00405.
- H(+) + CoA + succinate(2-) + GTP ⇌ GDP(2-) + phosphate + succinyl-CoA(5-) in the intracellular. Succinate:CoA ligase (GDP-forming) (EC 6.2.1.4), encoded by JJD26997_1396 or JJD26997_1397. KEGG R00432.

Genes: JJD26997_1396, JJD26997_1397, JJD26997_0140, JJD26997_0431, JJD26997_0432, JJD26997_1494, JJD26997_1319, JJD26997_0985, JJD26997_1179, JJD26997_1889, JJD26997_1318, JJD26997_0565